Sulfur cycle - Dickeya ananatis
KEGG pathway dad01320
Organism: Dickeya ananatis (Prokaryotes > Bacteria > Enterobacteria > Dickeya)
Projected from a reference pathway through KEGG orthologs, so not all of it need apply to this organism.
Only part of this genome's gene assignments is listed here.
Class: Pathway map

Sulfur is one of the six most common chemical elements CHNOPS that constitute living organisms. This map shows a biogeochemical cycle of sulfur compounds and how different microorganisms are responsible for chemical transformations under different environments including atmospheric, hydrospheric and lithospheric environments. Details of chemical reactions and responsible enzymes are shown in map00920 for Sulfur metabolism. Here chemical transformations are represented by KEGG modules, including sulfur reduction from elemental sulfur to hydrogen sulfide by sulfur-reducing bacteria and archaea, sulfide oxidation from hydrogen sulfide to elemental sulfur by sulfur-oxidizing phototrophs, sulfur oxidataion from thiosulfate to sulfate by sulfur-oxidizing chemotrophs, dissimilatory sulfate reduction by sulfate-reducing bacteria and archaea, and assimilatory sulfate reduction by both prokaryotes and eukaryotes excluding animals.

## Assimilatory sulfate reduction, sulfate => H2S (module M00176, complete in this genome)
Step 1: Sulfate => Adenylyl sulfate. ATP + Sulfate <=> Diphosphate + Adenylyl sulfate (R00529, EC 2.7.7.4). Catalysed by sulfate adenylyltransferase subunit 1: cysN (V6C41_03330); sulfate adenylyltransferase subunit 2: cysD (V6C41_03335).
Step 2: Adenylyl sulfate => 3'-Phosphoadenylyl sulfate. ATP + Adenylyl sulfate <=> ADP + 3'-Phosphoadenylyl sulfate (R00509, EC 2.7.1.25). Catalysed by adenylylsulfate kinase: cysC (V6C41_03325).
Step 3: 3'-Phosphoadenylyl sulfate => Sulfite. Thioredoxin + 3'-Phosphoadenylyl sulfate <=> Thioredoxin disulfide + Sulfite + Adenosine 3',5'-bisphosphate (R02021, EC 1.8.4.8). Catalysed by phosphoadenosine phosphosulfate reductase: V6C41_03345.
Step 4: Sulfite => Hydrogen sulfide. Hydrogen sulfide + 3 NADP+ + 3 H2O <=> Sulfite + 3 NADPH + 3 H+ (R00858, EC 1.8.1.2). Catalysed by sulfite reductase (NADPH) flavoprotein alpha-component: cysJ (V6C41_03355); sulfite reductase (NADPH) hemoprotein beta-component: cysI (V6C41_03350).

## Further reactions
* Hydrogen sulfide => L-Cysteine. O-Acetyl-L-serine + Hydrogen sulfide <=> L-Cysteine + Acetate (R00897, EC 2.5.1.47). Catalysed by cysteine synthase: cysK (V6C41_12185).

## Modules complete in this genome
* Cysteine biosynthesis, serine => cysteine (M00021)
* Assimilatory sulfate reduction, sulfate => H2S (M00176)
